Glycerophospholipid metabolism in Acinetobacter baumannii strain 470.1288
Subsystem of iCN718 strain model 470.1288, a genome-scale metabolic model of Acinetobacter baumannii strain 470.1288. It holds 24 reactions and 29 genes.

1. Glycerophosphodiester phosphodiesterase (Glycerophosphocholine) (GPDDA1), EC 3.1.4.2, 3.1.4.46
   Sn-Glycero-3-phosphocholine + H2O → Choline C5H14NO + Glycerol 3-phosphate + H+  (cytosol)
   Genes: ABAYE0604 or ABAYE0826

2. Glycerol-3-phosphate dehydrogenase (NADP) (G3PD2), EC 1.1.1.94
   Glycerol 3-phosphate + NADP+ → Dihydroxyacetone phosphate + H+ + NADPH  (cytosol)
   Genes: ABAYE1223

3. Glycerol-3-phosphate dehydrogenase (menaquinone-8) (G3PD6)
   Glycerol 3-phosphate + Menaquinone 8 ⇌ Dihydroxyacetone phosphate + Menaquinol 8  (cytosol)
   Genes: ABAYE0817

4. Glycerol 3 phosphate dehydrogenase  menaquinone 7 (G3PD4)
   Glycerol 3-phosphate + Menaquinone 7 C46H64O2 ⇌ Dihydroxyacetone phosphate + Menaquinol 7 C46H66O2  (cytosol)
   Genes: ABAYE0817

5. Glycerol 3 phosphate dehydrogenase  NAD (G3PD1ir), EC 1.1.1.8, 1.1.1.94
   Dihydroxyacetone phosphate + H+ + NADH → Glycerol 3-phosphate + NAD+  (cytosol)
   Genes: ABAYE1223

6. Glycerol-3-phosphate dehydrogenase (ubiquinone-8) (G3PD5)
   Glycerol 3-phosphate + Ubiquinone-8 → Dihydroxyacetone phosphate + Ubiquinol-8  (cytosol)
   Genes: ABAYE0817

7. Phosphatidylglycerol synthase (n-C16:0) (PGSA160), EC 2.7.8.5
   CDP-1,2-dihexadecanoylglycerol + Glycerol 3-phosphate ⇌ CMP C9H12N3O8P + H+ + Phosphatidylglycerophosphate (dihexadecanoyl, n-C16:0)  (cytosol)
   Genes: ABAYE3463

8. Phosphatidylserine syntase (n-C16:0) (PSSA160), EC 2.7.8.8
   CDP-1,2-dihexadecanoylglycerol + L-Serine ⇌ CMP C9H12N3O8P + H+ + Phosphatidylserine (dihexadecanoyl, n-C16:0)  (cytosol)
   Genes: ABAYE0470

9. CLS
   CDP-1,2-dihexadecanoylglycerol + Phosphatidylglycerol (dihexadecanoyl, n-C16:0) ⇌ Cardiolipin (tetrahexadecanoyl, n-C16:0) + CMP C9H12N3O8P  (cytosol)

10. Phosphatidylserine decarboxylase (n-C16:0) (PSD160), EC 4.1.1.65
   H+ + Phosphatidylserine (dihexadecanoyl, n-C16:0) → CO2 + Phosphatidylethanolamine (dihexadecanoyl, n-C16:0)  (cytosol)
   Genes: ABAYE0104

11. PEPHL
   Phosphatidylethanolamine (dihexadecanoyl, n-C16:0) ⇌ 2-Acyl-sn-glycero-3-phosphoethanolamine (n-C16:0) + 0.041 Beta hydroxy dodecanoic acid + 0.015 Decanoic acid + 0.048 Dodecanoic acid + 0.017 Heptadecanoic acid + 0.016 Heptadecenoic acid + 0.281 Hexadecanoic acid + 0.192 Hexadecenoic acid + 0.008 Octadecanoic acid + 0.375 Octadecenoic acid + 0.003 Pentadecanoic acid + 0.003 Tetradecanoic acid  (cytosol)
   Genes: ABAYE1646

12. G3POACTF
   0.041 Beta hydroxy dodecanoic acid + 0.015 Decanoyl acyl carrier protein + 0.048 Dodecanoyl-ACP + Glycerol 3-phosphate + 0.017 Heptadecanoyl-ACP + 0.016 Heptadecenoyl-ACP + 0.281 Hexanoyl acyl carrier protein + 0.192 Hexadecenoyl-ACP + 0.008 Octanoyl acyl carrier protein + 0.375 Octadecenoyl-ACP + 0.003 Pentadecanoyl-ACP + 0.003 Tetradecanoyl-ACP ⇌ 0.958 Acyl carrier protein + 1-acyl-sn-glycerol 3-phosphate  (cytosol)
   Genes: ABAYE0397

13. AGLPACTF
   1-acyl-sn-glycerol 3-phosphate + 0.041 Beta hydroxy dodecanoic acid + 0.015 Decanoyl acyl carrier protein + 0.048 Dodecanoyl-ACP + 0.017 Heptadecanoyl-ACP + 0.016 Heptadecenoyl-ACP + 0.281 Hexanoyl acyl carrier protein + 0.192 Hexadecenoyl-ACP + 0.008 Octanoyl acyl carrier protein + 0.375 Octadecenoyl-ACP + 0.003 Pentadecanoyl-ACP + 0.003 Tetradecanoyl-ACP ⇌ 0.958 Acyl carrier protein + 0.958 1,2-dihexadecanoyl-sn-glycerol 3-phosphate  (cytosol)
   Genes: ABAYE0497

14. CDP-diacylglycerol synthetase (n-C16:0) (DASYN160), EC 2.7.7.41
   CTP C9H12N3O14P3 + H+ + 1,2-dihexadecanoyl-sn-glycerol 3-phosphate ⇌ CDP-1,2-dihexadecanoylglycerol + Diphosphate  (cytosol)
   Genes: ABAYE1580

15. PLCE
   Phosphatidylethanolamine (dihexadecanoyl, n-C16:0) ⇌ 1,2-Diacyl-sn-glycerol (dihexadecanoyl, n-C16:0) + Ethanolamine phosphate  (cytosol)
   Genes: ABAYE1520 or ABAYE3825

16. Diacylglycerol kinase (n-C16:0) (DAGK160), EC 2.7.1.107
   1,2-Diacyl-sn-glycerol (dihexadecanoyl, n-C16:0) + ATP C10H12N5O13P3 → ADP C10H12N5O10P2 + H+ + 1,2-dihexadecanoyl-sn-glycerol 3-phosphate  (cytosol)
   Genes: ABAYE0824

17. PLCC
   Phosphatidylcholine(16:0/16:0) ⇌ 1,2-Diacyl-sn-glycerol (dihexadecanoyl, n-C16:0) + Choline phosphate  (cytosol)
   Genes: ABAYE1520 or ABAYE3825

18. PLCG
   Phosphatidylglycerol (dihexadecanoyl, n-C16:0) ⇌ 1,2-Diacyl-sn-glycerol (dihexadecanoyl, n-C16:0) + Glycerol 3-phosphate  (cytosol)
   Genes: ABAYE1520 or ABAYE3825

19. ACTF
   Acetyl-CoA + Glycerol 3-phosphate → 2-acyl-sn-glycerol 3-phosphate + CoA  (cytosol)
   Genes: ABAYE0497 or ABAYE0625 or ABAYE1513 or ABAYE1675 or ABAYE1715 or ABAYE2153 or ABAYE2367 or ABAYE2457 or ABAYE2483 or ABAYE3572 or ABAYE3588 or ABAYE3697

20. PSPHL
   Phosphatidylserine (dihexadecanoyl, n-C16:0) → 2-acyl-sn-glycero-3-phosphoserine + 0.041 Beta hydroxy dodecanoic acid + 0.015 Decanoic acid + 0.048 Dodecanoic acid + 0.017 Heptadecanoic acid + 0.016 Heptadecenoic acid + 0.281 Hexadecanoic acid + 0.192 Hexadecenoic acid + 0.008 Octadecanoic acid + 0.375 Octadecenoic acid + 0.003 Pentadecanoic acid + 0.003 Tetradecanoic acid  (cytosol)
   Genes: ABAYE1646

21. Phosphatidylglycerol phosphate phosphatase (n-C16:0) (PGPP160), EC 3.1.3.27
   H2O + Phosphatidylglycerophosphate (dihexadecanoyl, n-C16:0) → Phosphatidylglycerol (dihexadecanoyl, n-C16:0) + Phosphate  (cytosol)
   Genes: ABAYE0749 or ABAYE3269

22. Glycerophosphodiester phosphodiesterase (Glycerophosphoethanolamine) (GPDDA2), EC 3.1.4.2, 3.1.4.46
   Sn-Glycero-3-phosphoethanolamine + H2O → Ethanolamine + Glycerol 3-phosphate + H+  (cytosol)
   Genes: ABAYE0604 or ABAYE0826

23. Ethanolamine ammonia-lyase (ETHAAL), EC 4.3.1.7
   Ethanolamine → Acetaldehyde + Ammonium  (cytosol)
   Genes: ABAYE1457 and ABAYE1458

24. PCPHL
   Phosphatidylcholine(16:0/16:0) → 2-acyl-sn-glycero-3-phosphatidylcholine + 0.041 Beta hydroxy dodecanoic acid + 0.015 Decanoic acid + 0.048 Dodecanoic acid + 0.017 Heptadecanoic acid + 0.016 Heptadecenoic acid + 0.281 Hexadecanoic acid + 0.192 Hexadecenoic acid + 0.008 Octadecanoic acid + 0.375 Octadecenoic acid + 0.003 Pentadecanoic acid + 0.003 Tetradecanoic acid  (cytosol)
   Genes: ABAYE1646

Genes: ABAYE1223, ABAYE0817, ABAYE0824, ABAYE0604, ABAYE0826, ABAYE1580, ABAYE0470, ABAYE0104, ABAYE3463, ABAYE0749, ABAYE3269, ABAYE1457, ABAYE1458, ABAYE0497, ABAYE0625, ABAYE1513, ABAYE1675, ABAYE1715, ABAYE2153, ABAYE2367, ABAYE2457, ABAYE2483, ABAYE3572, ABAYE3588, ABAYE3697, ABAYE0397, ABAYE1646, ABAYE1520, ABAYE3825